Purine conversions in Brucella melitensis
Subsystem of Brucella_melitensis_16M_SEED_model (yw595/SEED), a genome-scale metabolic model of Brucella melitensis. It holds 18 reactions and 14 genes.

- H2O + Adenosine ⇌ D-Ribose + Adenine in the cytosol. Adenosine ribohydrolase (EC 3.2.2.1), encoded by peg.2147.
- H2O + Inosine ⇌ D-Ribose + HYXN in the cytosol. Inosine ribohydrolase (EC 3.2.2.1), encoded by peg.2147.
- H2O + Guanosine ⇌ D-Ribose + Guanine in the cytosol. Guanosine ribohydrolase (EC 3.2.2.1), encoded by peg.2147.
- H2O + Xanthosine ⇌ D-Ribose + XAN in the cytosol. Xanthosine ribohydrolase (EC 3.2.2.1), encoded by peg.2147.
- PRPP + XAN → PPi + XMP in the cytosol. XMP:pyrophosphate phosphoribosyltransferase (EC 2.4.2.8), encoded by (peg.82) or (peg.939).
- H2O + ATP + L-Glutamine + XMP → PPi + AMP + L-Glutamate + H+ + GMP in the cytosol. Xanthosine-5'-phosphate:L-glutamine amido-ligase (AMP-forming) (EC 6.3.5.2), encoded by peg.2947.
- H2O + NAD + IMP ⇌ NADH + H+ + XMP in the cytosol. IMP:NAD+ oxidoreductase (EC 1.1.1.205), encoded by (peg.2956) or (peg.739).
- PRPP + Guanine → PPi + GMP in the cytosol. GMP:pyrophosphate phosphoribosyltransferase (EC 2.4.2.7), encoded by (peg.82) or (peg.939).
- H2O + H+ + Guanine → NH3 + XAN in the cytosol. Guanine aminohydrolase (EC 3.5.4.3), encoded by peg.1570.
- PRPP + HYXN → PPi + IMP in the cytosol. IMP:pyrophosphate phosphoribosyltransferase (EC 2.4.2.8), encoded by peg.82.
- GTP + L-Aspartate + IMP → Phosphate + GDP + 2 H+ + Adenylosuccinate in the cytosol. IMP:L-aspartate ligase (GDP-forming) (EC 6.3.4.4), encoded by peg.350.
- Adenylosuccinate ⇌ AMP + Fumarate in the cytosol. N6-(1,2-Dicarboxyethyl)AMP AMP-lyase (EC 4.3.2.2), encoded by peg.1116.
- H2O + AMP ⇌ ribose-5-phosphate + Adenine in the cytosol. AMP phosphoribohydrolase (EC 3.2.2.4), encoded by peg.1317.
- PRPP + Adenine → PPi + AMP in the cytosol. AMP:pyrophosphate phosphoribosyltransferase (EC 2.4.2.8), encoded by peg.475.
- ATP + AMP ⇌ 2 ADP in the cytosol. ATP:AMP phosphotransferase (EC 2.7.4.3), encoded by peg.777.
- H2O + dGTP ⇌ H+ + Deoxyguanosine + Triphosphate in the cytosol. dGTP triphosphohydrolase (EC 3.1.5.1), encoded by peg.1089.
- ATP + dAMP ⇌ ADP + dADP in the cytosol. ATP:AMP phosphotransferase (EC 2.7.4.3), encoded by peg.777.
- ATP + GDP ⇌ ADP + GTP in the cytosol. ATP:nucleoside-diphosphate phosphatransferase (EC 2.7.4.6), encoded by peg.1255.